Inositol phosphate metabolism in Enterococcus faecalis B1921
Subsystem of AGORA2 Enterococcus faecalis B1921, a genome-scale metabolic model of Enterococcus faecalis B1921, version 2.01. It holds 3 reactions and 1 gene.

reaction | equation | compartment | EC | gene rule | PMID
MI1PP: Myo-Inositol 1-Phosphatase | Water + 1D-myo-inositol 1-phosphate(2-) -> myo-inositol + hydrogenphosphate | cytosol | 3.1.3.25 | SO7_RS13725 | -
MI3PP: Myo-Inositol 3-Phosphatase | Water + 1D-myo-inositol 3-phosphate(2-) -> myo-inositol + hydrogenphosphate | cytosol | 3.1.3.25 | SO7_RS13725 | -
MI4PP: Myo-Inositol 4-Phosphatase | Water + 1D-myo-inositol 4-phosphate(2-) -> myo-inositol + hydrogenphosphate | cytosol | 3.1.3.25 | SO7_RS13725 | -